formate to nitrite electron transfer in an organism or community that the file does not name
Subsystem of Andres (Talon-Jost/SynCom), a genome-scale metabolic model of an organism or community that the file does not name. It holds 4 reactions and 1 gene.

1. Ubiquinol:ferricytochrome-c oxidoreductase, EC 7.1.1.8, 1.10.2.2
   2 Cytochrome c3+ + QH2 → 2 H+ + 2 Cytochrome c2+ + Q  (cytosol)
   Genes: gnl_DSMZ_unitig_0_quiver_consensus_5849120_5847912

2. cytochrome-c reductase (menaquinol 7: 3 protons), EC 7.1.1.8, 1.10.2.2
   H+ [cytosol] + 2 Cytochrome c3+ [cytosol] + mql7 [cytosol] ⇌ 2 Cytochrome c2+ [cytosol] + 3 H+ [extracellular space] + Menaquinone 7 [cytosol]
   Genes: gnl_DSMZ_unitig_0_quiver_consensus_5849120_5847912

3. ubiquinol---cytochrome-c reductase, EC 7.1.1.8, 1.10.2.2
   2 Cytochrome c3+ [extracellular space] + Ubiquinol-8 [extracellular space] → 2 H+ [cytosol] + 2 Cytochrome c2+ [extracellular space] + Ubiquinone-8 [extracellular space]
   Genes: gnl_DSMZ_unitig_0_quiver_consensus_5849120_5847912

4. cytochrome-c reductase (ubiquinol8: 4 protons translocated), EC 7.1.1.8, 1.10.2.2
   2 Cytochrome c3+ [cytosol] + Ubiquinol-8 [cytosol] → 2 Cytochrome c2+ [cytosol] + 2 H+ [extracellular space] + Ubiquinone-8 [cytosol]
   Genes: gnl_DSMZ_unitig_0_quiver_consensus_5849120_5847912